Path2Models BMID000000140904: D-Alanine metabolism
Organism: Rickettsia rickettsii str. Brazil
2 reactions and 2 genes.
The model assigns no subsystems; reactions are grouped by the KEGG pathway of their KEGG reaction, so a group may be only a fragment of its pathway. Arrows are two-way because the pipeline did not curate directions.

reaction | equation | compartment | EC | gene rule | PMID
D-alanine:D-alanine ligase (ADP-forming) | H(+) + D-alanyl-D-alanine + ADP + phosphate <=> 2 D-alanine zwitterion + ATP | intracellular | 6.3.2.4 | RPN_05015 | -
alanine racemase | D-alanine zwitterion <=> L-alanine zwitterion | intracellular | 5.1.1.1 | RPN_06160 | -

Genes: RPN_05015, RPN_06160